A KEGG organism pathway
Organism: Streptococcus agalactiae CNCTC 10/84 (Prokaryotes > Bacteria > Bacilli > Streptococcus)
Genes are placed on KEGG's reference pathway by orthology. The organism may not use every step.

[Reactions]
- Catechol => 2-Hydroxymuconate semialdehyde. Catechol + Oxygen <=> 2-Hydroxymuconate semialdehyde (R00816, EC 1.13.11.2). Catalysed by catechol 2,3-dioxygenase: W903_1984.
- 2-Hydroxymuconate <=> gamma-Oxalocrotonate (R03966, EC 5.3.2.6). Catalysed by 4-oxalocrotonate tautomerase: W903_1164.
- 2-Carboxy-2,5-dihydro-5-oxofuran-2-acetate <=> 2-Oxo-2,3-dihydrofuran-5-acetate. 2-Carboxy-2,5-dihydro-5-oxofuran-2-acetate <=> 2-Oxo-2,3-dihydrofuran-5-acetate + CO2 (R03470, EC 4.1.1.44). Catalysed by 4-carboxymuconolactone decarboxylase: W903_0528.
- (S)-3-Hydroxybutanoyl-CoA => Acetoacetyl-CoA. (S)-3-Hydroxybutanoyl-CoA + NADP+ <=> Acetoacetyl-CoA + NADPH + H+ (R01976, EC 1.1.1.157). Catalysed by 3-hydroxybutyryl-CoA dehydrogenase: W903_1664.
- Acetoacetyl-CoA => Acetyl-CoA. 2 Acetyl-CoA <=> CoA + Acetoacetyl-CoA (R00238, EC 2.3.1.9). Catalysed by acetyl-CoA C-acetyltransferase: W903_0589.
- 3-Sulfocatechol => 2-Hydroxymuconate. 3-Sulfocatechol + Oxygen + H2O <=> 2-Hydroxymuconate + Sulfite (R07795, EC 1.13.11.2). Catalysed by catechol 2,3-dioxygenase: W903_1984.

The pathway described above: Benzoate degradation - Streptococcus agalactiae CNCTC 10/84
KEGG pathway sagn00362
Class: Metabolism > Xenobiotics biodegradation and metabolism
